SRR9206484.asm1 (Gibbons-Lab/2021_microbiome_course_data): Selenoamino acid metabolism
Organism: an organism or community that the file does not name
4 reactions and 5 genes.
The model file names no subsystems; reactions are grouped by the subsystem or pathway that their identifiers have in BiGG, VMH, KEGG or MetaCyc, so a group may be only a fragment of its pathway.

- ATP + H+ + Selenate => Adenylylselenate + Diphosphate in the cytosol. Selenate adenylyltransferase (EC 2.7.7.4), encoded by k141_58_4 or (k141_58_5 and k141_58_6).
- Adenylylselenate + ATP => 3'-Phosphoadenylylselenate + ADP + H+ in the cytosol. Adenylyl-selenate kinase (EC 2.7.1.25), encoded by k141_58_4 or (k141_58_5 and k141_58_6).
- O-Acetyl-L-serine + Selenide => Acetate + Selenocysteine in the cytosol. O3-Acetyl-L-serine acetate-lyase (adding hydrogen sulfide), cytosol (EC 2.5.1.47), encoded by k141_92_29.
- NADPH + Selenocysteine => L-Alanine + NADP+ + Selenide in the cytosol. Selenocysteine lyase (nadph), encoded by k141_29_104.